One subsystem of Path2Models BMID000000141205, a genome-scale metabolic model of Sulfolobus islandicus (strain L.S.2.15 / Lassen #1): 2 reactions and 1 gene.
The model assigns no subsystems; reactions are grouped by the KEGG pathway of their KEGG reaction, so a group may be only a fragment of its pathway. Arrows are two-way because the pipeline did not curate directions.

reaction | equation | compartment | EC | gene rule | PMID
1-carboxyvinyl carboxyphosphonate phosphorylmutase | 1-carboxylatovinyl carboxylatophosphonate(3-) <=> carboxyphosphinopyruvate | intracellular | 2.7.8.23 | MetaCyc_GHOW_2997_MONOMER | -
carboxyphosphonopyruvate carboxy-lyase | H(+) + carboxyphosphinopyruvate <=> CO(2) + 3-[hydroxy(oxido)phosphoranyl]pyruvate(2-) | intracellular | 2.7.8.23 | MetaCyc_GHOW_2997_MONOMER | -

Subsystem: Phosphonate and phosphinate metabolism